One subsystem of blankName (saracardoso/Metabolic_Models), a genome-scale metabolic model of Homo sapiens: 19 reactions and 11 genes.

1. MAR03301, EC 1.3.3.6
   linoleoyl-CoA + O2 => H2O2 + trans,cis,cis-2,9,12-octadecatrienoyl-CoA  (peroxisome)
   Genes: ACOX3 or ACOX1
   Evidence: PMID 8973539, 10407780, 11356167

2. MAR03302, EC 4.2.1.17
   H2O + trans,cis,cis-2,9,12-octadecatrienoyl-CoA => (3S)-3-hydroxylinoleoyl-CoA  (peroxisome)
   Genes: HADHA and EHHADH and ECI1 and ECI2
   Evidence: PMID 9920399, 10407780, 7923814, 9568246

3. MAR03304, EC 1.1.1.35, 1.1.1.211
   (3S)-3-hydroxylinoleoyl-CoA + NAD+ => 3-oxolinoleoyl-CoA + H+ + NADH  (peroxisome)
   Genes: ACAA1 and EHHADH and HSD17B4
   Evidence: PMID 7846063

4. MAR03305, EC 2.3.1.16
   3-oxolinoleoyl-CoA + CoA => acetyl-CoA + cis,cis-palmito-7,10-dienoyl-CoA  (peroxisome)
   Genes: ACAA1 and MYO5B
   Evidence: PMID 10407780, 9920399, 7923814, 9568246

5. MAR03306, EC 1.3.3.6
   cis,cis-palmito-7,10-dienoyl-CoA + O2 => H2O2 + trans,cis,cis-2,7,10-hexadecatrienoyl-CoA  (peroxisome)
   Genes: ACOX3 or ACOX1
   Evidence: PMID 8973539, 10407780, 11356167 Closed in the default model.

6. MAR03307, EC 4.2.1.17
   H2O + trans,cis,cis-2,7,10-hexadecatrienoyl-CoA => (3S)-3-hydroxy-cis,cis-palmito-7,10-dienoyl-CoA  (peroxisome)
   Genes: HADHA and EHHADH and ECI1 and ECI2
   Evidence: PMID 9920399, 9568246, 7923814, 10407780, 7775433, 10407780

7. MAR03309, EC 1.1.1.35, 1.1.1.211
   (3S)-3-hydroxy-cis,cis-palmito-7,10-dienoyl-CoA + NAD+ => 3-oxo-cis,cis-7,10-hexadecadienoyl-CoA + H+ + NADH  (peroxisome)
   Genes: ACAA1 and EHHADH and HSD17B4
   Evidence: PMID 10407780, 7775433

8. MAR03310, EC 2.3.1.16
   3-oxo-cis,cis-7,10-hexadecadienoyl-CoA + CoA => acetyl-CoA + cis,cis-myristo-5,8-dienoyl-CoA  (peroxisome)
   Genes: ACAA1 and MYO5B
   Evidence: PMID 10407780, 9568246, 7923814, 9920399, 7775433, 10407780

9. MAR03311, EC 1.3.3.6
   cis,cis-myristo-5,8-dienoyl-CoA + O2 => H2O2 + trans-2-cis,cis-5,8-tetradecatrienoyl-CoA  (peroxisome)
   Genes: ACOX3 or ACOX1
   Evidence: PMID 8973539, 10407780, 11356167

10. MAR03312, EC 4.2.1.17
   H2O + trans-2-cis,cis-5,8-tetradecatrienoyl-CoA => 3(S)-hydroxy-(5Z,8Z)-tetradecadienoyl-CoA  (peroxisome)
   Genes: HADHA and EHHADH and ECI1 and ECI2
   Evidence: PMID 9920399, 10407780, 7923814, 9568246

11. MAR03314, EC 1.1.1.35, 1.1.1.211
   3(S)-hydroxy-(5Z,8Z)-tetradecadienoyl-CoA + NAD+ => 3-oxo-cis,cis-5,8-tetradecadienoyl-CoA + H+ + NADH  (peroxisome)
   Genes: ACAA1 and EHHADH and HSD17B4
   Evidence: PMID 11451959

12. MAR03315, EC 2.3.1.16
   3-oxo-cis,cis-5,8-tetradecadienoyl-CoA + CoA => acetyl-CoA + cis,cis-3,6-dodecadienoyl-CoA  (peroxisome)
   Genes: ACAA1 and MYO5B
   Evidence: PMID 10407780, 9920399, 7923814, 9568246

13. MAR03316, EC 5.3.3.8
   cis,cis-3,6-dodecadienoyl-CoA => trans,cis-lauro-2,6-dienoyl-CoA  (peroxisome)
   Genes: HADHA and EHHADH and ECI1 and ECI2
   Evidence: PMID 10407780

14. MAR03317, EC 4.2.1.17
   H2O + trans,cis-lauro-2,6-dienoyl-CoA => (3S)-3-hydroxydodec-cis-6-enoyl-CoA  (peroxisome)
   Genes: HADHA and EHHADH and ECI1 and ECI2
   Evidence: PMID 9920399, 10407780, 7923814, 9568246

15. MAR03319, EC 1.1.1.35, 1.1.1.211
   (3S)-3-hydroxydodec-cis-6-enoyl-CoA + NAD+ => 3-oxolaur-6-cis-enoyl-CoA + H+ + NADH  (peroxisome)
   Genes: ACAA1 and EHHADH and HSD17B4

16. MAR03320, EC 2.3.1.16
   3-oxolaur-6-cis-enoyl-CoA + CoA => 4-cis-decenoyl-CoA + acetyl-CoA  (peroxisome)
   Genes: ACAA1 and MYO5B
   Evidence: PMID 7923814, 9920399, 10407780, 9568246

17. MAR03321, EC 1.3.3.6
   4-cis-decenoyl-CoA => 2-trans-4-cis-decadienoyl-CoA + 2 H+  (peroxisome)
   Genes: ACOX3 or ACOX1
   Evidence: PMID 8973539, 10407780, 11356167

18. MAR03322, EC 1.3.1.34
   2-trans-4-cis-decadienoyl-CoA + H+ + NADH => NAD+ + trans-3-decenoyl-CoA  (peroxisome)
   Genes: DECR1 or DECR2
   Evidence: PMID 7775433, 11356164

19. MAR03323, EC 5.3.3.8
   (2E)-decenoyl-CoA <=> trans-3-decenoyl-CoA  (peroxisome)
   Genes: HADHA and EHHADH and ECI1 and ECI2

Subsystem: Beta oxidation of di-unsaturated fatty acids (n-6) (peroxisomal)